# Cardiolipin Biosynthesis CL(15:0/i-17:0/a-21:0/i-22:0) (SMP0663762)

Organism: Rattus norvegicus
Category: Metabolite Pathway / Metabolic
Propagated by homology from SMP0223248

## Description
Cardiolipin (CL) is an important component of the inner mitochondrial membrane where it constitutes about 20% of the total lipid composition. It is essential for the optimal function of numerous enzymes that are involved in mitochondrial energy metabolism (Wikipedia). Cardiolipin biosynthesis occurs mainly in the mitochondria, but there also exists an alternative synthesis route for CDP-diacylglycerol that takes place in the endoplasmic reticulum. This second route may supplement this pathway. All membrane-localized enzymes are coloured dark green in the image. First, dihydroxyacetone phosphate (or glycerone phosphate) from glycolysis is used by the cytosolic enzyme glycerol-3-phosphate dehydrogenase [NAD(+)] to synthesize sn-glycerol 3-phosphate. Second, the mitochondrial outer membrane enzyme glycerol-3-phosphate acyltransferase esterifies an acyl-group to the sn-1 position of sn-glycerol 3-phosphate to form 1-acyl-sn-glycerol 3-phosphate (lysophosphatidic acid or LPA). Third, the enzyme 1-acyl-sn-glycerol-3-phosphate acyltransferase converts LPA into phosphatidic acid (PA or 1,2-diacyl-sn-glycerol 3-phosphate) by esterifying an acyl-group to the sn-2 position of the glycerol backbone. PA is then transferred to the inner mitochondrial membrane to continue cardiolipin synthesis. Fourth, magnesium-dependent phosphatidate cytidylyltransferase catalyzes the conversion of PA into CDP-diacylglycerol. Fifth, CDP-diacylglycerol--glycerol-3-phosphate 3-phosphatidyltransferase synthesizes phosphatidylglycerophosphate (PGP). Sixth, phosphatidylglycerophosphatase and protein-tyrosine phosphatase dephosphorylates PGP to form phosphatidylglycerol (PG). Last, cardiolipin synthase catalyzes the synthesis of cardiolipin by transferring a phosphatidyl group from a second CDP-diacylglycerol to PG. It requires a divalent metal cation cofactor.

## References
PMID 15057822, PMID 22673903, PMID 15489334, PMID 15632090